Inositol phosphate metabolism in Streptococcus pneumoniae MNZ11b
Subsystem of AGORA2 Streptococcus pneumoniae MNZ11b, a genome-scale metabolic model of Streptococcus pneumoniae MNZ11b, version 2.01. It holds 3 reactions and 1 gene.

1. Myo-Inositol 1-Phosphatase, EC 3.1.3.25
   Water + 1D-myo-inositol 1-phosphate(2-) -> myo-inositol + hydrogenphosphate  (cytosol)
   Genes: SP3UMMC_RS0102925

2. Myo-Inositol 3-Phosphatase, EC 3.1.3.25
   Water + 1D-myo-inositol 3-phosphate(2-) -> myo-inositol + hydrogenphosphate  (cytosol)
   Genes: SP3UMMC_RS0102925

3. Myo-Inositol 4-Phosphatase, EC 3.1.3.25
   Water + 1D-myo-inositol 4-phosphate(2-) -> myo-inositol + hydrogenphosphate  (cytosol)
   Genes: SP3UMMC_RS0102925